One subsystem of Path2Models BMID000000141813, a genome-scale metabolic model of Lysinibacillus sphaericus (strain C3-41): 4 reactions and 1 gene.
The model assigns no subsystems; reactions are grouped by the KEGG pathway of their KEGG reaction, so a group may be only a fragment of its pathway. Arrows are two-way because the pipeline did not curate directions.

- 2-Hydroxy-5-methyl-cis,cis-muconate <-> 5-methyl-2-oxo-3-hexene-1,6-dioate in the intracellular. 2-Hydroxy-5-methyl-cis,cis-muconate 2-Oxo-5-methyl-cis-muconate isomerase (EC 5.3.2.-), encoded by Bsph_0954. KEGG R05389.
- H(+) + NADH(2-) + acetyl-CoA(4-) <-> CoA + acetaldehyde + NAD(+) in the intracellular. acetaldehyde:NAD+ oxidoreductase (CoA-acetylating) (EC 1.2.1.10), no gene assigned. KEGG R00228.
- 2-Hydroxy-cis-hex-2,4-dienoate + H2O <-> 4-hydroxy-2-oxohexanoate in the intracellular. R05297 (EC 4.2.1.132, 4.2.1.80), no gene assigned. KEGG R05297, R05864.
- pyruvate + propanal <-> 4-hydroxy-2-oxohexanoate in the intracellular. R05298 (EC 4.1.3.-, 4.1.3.39), no gene assigned. KEGG R05298.

Subsystem: Xylene degradation